Nitrobacter_winogradskyi_Nb-255_SEED_model (yw595/SEED): Histidine Biosynthesis
Organism: Nitrobacter winogradskyi
8 reactions and 11 genes.

1. 5-Amino-2-oxopentanoate:2-oxoglutarate aminotransferase (rxn02320), EC 2.6.1.9
   2-Oxoglutarate + L-histidinol-phosphate ⇌ L-Glutamate + imidazole acetol-phosphate  (cytosol)
   Genes: peg.227

2. L-Histidinol:NAD+ oxidoreductase (rxn02159), EC 1.1.1.23
   NAD + L-Histidinol ⇌ NADH + H+ + L-Histidinal  (cytosol)
   Genes: peg.717

3. L-Histidinal:NAD+ oxidoreductase (rxn00863), EC 1.1.1.23
   H2O + NAD + L-Histidinal ⇌ NADH + 2 H+ + L-Histidine  (cytosol)
   Genes: peg.717

4. 1-(5-Phospho-D-ribosyl)-ATP:pyrophosphate phosphoribosyl-transferase (rxn00789), EC 2.4.2.17
   ATP + PRPP → PPi + Phosphoribosyl-ATP  (cytosol)
   Genes: peg.2467 and peg.2468

5. Phosphoribosyl-ATP pyrophosphohydrolase (rxn02834), EC 3.6.1.31
   H2O + Phosphoribosyl-ATP → PPi + Phosphoribosyl-AMP  (cytosol)
   Genes: peg.2199 and peg.591

6. 1-(5-phospho-D-ribosyl)-AMP 1,6-hydrolase (rxn02835), EC 3.5.4.19
   H2O + Phosphoribosyl-AMP ⇌ phosphoribosylformiminoaicar-phosphate  (cytosol)
   Genes: peg.2199 and peg.591

7. Imidazole-glycerol-3-phosphate synthase (rxn03135), EC 2.4.2.-, 4.1.3.-, 4.3.2.10
   L-Glutamine + phosphoribulosylformimino-AICAR-phosphate → L-Glutamate + H+ + D-erythro-imidazol-glycerol-phosphate + AICAR  (cytosol)
   Genes: (peg.2271 and peg.2272) or (peg.592 and peg.594)

8. D-erythro-1-(Imidazol-4-yl)glycerol 3-phosphate hydro-lyase (rxn02473), EC 4.2.1.19
   D-erythro-imidazol-glycerol-phosphate → H2O + imidazole acetol-phosphate  (cytosol)
   Genes: peg.596